Pathway: Nucleotide excision repair - Burkholderiales bacterium GJ-E10
KEGG pathway bbag03420
Organism: Burkholderiales bacterium GJ-E10 (Prokaryotes > Bacteria > Betaproteobacteria > unclassified Burkholderiales)
Genes are placed on KEGG's reference pathway by orthology. The organism may not use every step.
Only part of this genome's gene assignments is listed here.
Class: Genetic Information Processing > Replication and repair

Nucleotide excision repair (NER) is a mechanism to recognize and repair bulky DNA damage caused by compounds, environmental carcinogens, and exposure to UV-light. In humans hereditary defects in the NER pathway are linked to at least three diseases: xeroderma pigmentosum (XP), Cockayne syndrome (CS), and trichothiodystrophy (TTD). The repair of damaged DNA involves at least 30 polypeptides within two different sub-pathways of NER known as transcription-coupled repair (TCR-NER) and global genome repair (GGR-NER). TCR refers to the expedited repair of lesions located in the actively transcribed strand of genes by RNA polymerase II (RNAP II). In GGR-NER the first step of damage recognition involves XPC-hHR23B complex together with XPE complex (in prokaryotes, uvrAB complex). The following steps of GGR-NER and TCR-NER are similar.

Genes
- E1O_08800: NAD-dependent DNA ligase [K01972; EC 6.5.1.2]
- E1O_04720: DNA polymerase I [K02335; EC 2.7.7.7]
- E1O_04690: DNA helicase II [K03657; EC 5.6.2.4]
- E1O_24970: UvrD/REP helicase [K03657; EC 5.6.2.4]
- E1O_10570: excinuclease ABC subunit B [K03702]
- E1O_17660: excinuclease ABC subunit C [K03703]
- E1O_21830: transcription-repair coupling factor [K03723; EC 5.6.2.4]
